Pyrimidine catabolism in Bacillus thuringiensis serovar monterrey BGSC 4AJ1
Subsystem of AGORA2 Bacillus thuringiensis serovar monterrey BGSC 4AJ1, a genome-scale metabolic model of Bacillus thuringiensis serovar monterrey BGSC 4AJ1, version 2.01. It holds 14 reactions and 14 genes.

reaction | equation | compartment | EC | gene rule | PMID
Cytosine Deaminase | cytosine + Water + proton → Ammonium + uracil | cytosol | 3.5.4.1 | BTHUR0007_RS21590 or BTHUR0007_RS21585 | -
Pyrimidine-Nucleoside Phosphorylase (Uracil) | hydrogenphosphate + Uridine ⇌ alpha-D-Ribose 1-phosphate + uracil | cytosol | 2.4.2.2, 2.4.2.3 | BTHUR0007_RS08900 or BTHUR0007_RS20070 | -
pyrimidine nucleoside phosphorylase cytosine | cytosine + alpha-D-Ribose 1-phosphate ⇌ Cytidine + hydrogenphosphate | cytosol | 2.4.2.2 | BTHUR0007_RS08900 or BTHUR0007_RS20070 | -
Cytidine Deaminase | Cytidine + Water + proton → Ammonium + Uridine | cytosol | 3.5.4.5 | BTHUR0007_RS08905 or BTHUR0007_RS20930 or BTHUR0007_RS13425 | -
DCMP Deaminase | dCMP + Water + proton ⇌ dUMP + Ammonium | cytosol | 3.5.4.12 | BTHUR0007_RS21285 | -
5-Nucleotidase (dUMP) | dUMP + Water → Deoxyuridine + hydrogenphosphate | cytosol | 3.1.3.5, 3.1.3.89 | BTHUR0007_RS32360 or BTHUR0007_RS14845 or BTHUR0007_RS20145 | -
NAD dependent dihydoorotic acid dehydrogenase | (S)-dihydroorotate + Nicotinamide adenine dinucleotide → proton + Nicotinamide adenine dinucleotide - reduced + Orotate | cytosol | - | 527022.3.6619_11.peg or 527022.3.6620_10.peg | -
DUTP Diphosphatase | dUTP + Water → dUMP + proton + Diphosphate | cytosol | 3.6.1.-, 3.6.1.23, 3.6.1.9 | BTHUR0007_RS17610 | -
5-Methylcytosine aminohydrolase | 5-Methylcytosine + Water + proton → Ammonium + Thymine | cytosol | 3.5.4.1 | BTHUR0007_RS21590 or BTHUR0007_RS21585 | -
5-Nucleotidase (UMP) | Water + UMP → hydrogenphosphate + Uridine | cytosol | 3.1.3.5 | BTHUR0007_RS32360 or BTHUR0007_RS14845 or BTHUR0007_RS20145 | -
5-Nucleotidase (dCMP) | dCMP + Water → Deoxycytidine + hydrogenphosphate | cytosol | 3.1.3.5, 3.1.3.89 | BTHUR0007_RS14845 or BTHUR0007_RS20145 or BTHUR0007_RS32360 | -
Deoxycytidine Deaminase | Deoxycytidine + Water + proton → Deoxyuridine + Ammonium | cytosol | 3.5.4.5 | BTHUR0007_RS08905 or BTHUR0007_RS20930 or BTHUR0007_RS13425 | -
5-Nucleotidase (CMP) | CMP + Water → Cytidine + hydrogenphosphate | cytosol | 3.1.3.5, 3.1.3.91 | BTHUR0007_RS20145 or BTHUR0007_RS14845 or BTHUR0007_RS32360 | -
5-Nucleotidase (dTMP) | dTMP + Water → hydrogenphosphate + Thymidine | cytosol | 3.1.3.35, 3.1.3.5, 3.1.3.89 | BTHUR0007_RS32360 or BTHUR0007_RS20145 or BTHUR0007_RS14845 | -

Genes: BTHUR0007_RS21590, BTHUR0007_RS21585, BTHUR0007_RS08905, BTHUR0007_RS20930, BTHUR0007_RS13425, BTHUR0007_RS21285, 527022.3.6619_11.peg, 527022.3.6620_10.peg, BTHUR0007_RS17610, BTHUR0007_RS32360, BTHUR0007_RS14845, BTHUR0007_RS20145, BTHUR0007_RS08900, BTHUR0007_RS20070